De Novo Triacylglycerol Biosynthesis TG(i-22:0/i-18:0/i-20:0) (SMP0149300)

Organism: Mus musculus
Category: Metabolite Pathway / Metabolic

Description
A triglyceride (TG, triacylglycerol, TAG, or triacylglyceride) is an ester derived from glycerol and three fatty acids. Triglycerides are the main constituents of body fat in humans and other animals, as well as vegetable fat. They are also present in the blood to enable the bidirectional transference of adipose fat and blood glucose from the liver, and are a major component of human skin oils. (Wikipedia) De novo biosynthesis of triglycerides is also known as the phosphatidic acid pathway, and it is mainly associated with the liver and adipose tissue. All membrane-localized enzymes are coloured dark green in the image. First, dihydroxyacetone phosphate (or glycerone phosphate) from glycolysis is used by the cytosolic enzyme glycerol-3-phosphate dehydrogenase [NAD(+)] to synthesize sn-glycerol 3-phosphate. Second, the mitochondrial outer membrane enzyme glycerol-3-phosphate acyltransferase esterifies an acyl-group to the sn-1 position of sn-glycerol 3-phosphate to form 1-acyl-sn-glycerol 3-phosphate (lysophosphatidic acid or LPA). The next three steps are localized to the endoplasmic reticulum membrane. The enzyme 1-acyl-sn-glycerol-3-phosphate acyltransferase converts LPA into phosphatidic acid (1,2-diacyl-sn-glycerol 3-phosphate) by esterifying an acyl-group to the sn-2 position of the glycerol backbone. Next, magnesium-dependent phosphatidate phosphatase catalyzes the conversion of phosphatidic acid into diacylglycerol. Last, the enzyme diacylglycerol O-acyltransferase synthesizes triacylglycerol from diacylglycerol and a fatty acyl-CoA.

Reactions among these elements
1. Dihydroxyacetone phosphate + NADH => Glycerol 3-phosphate + NAD; catalysed by Glycerol-3-phosphate dehydrogenase [NAD(+)], cytoplasmic (Gpd1)
2. Isodocosanoyl-CoA + Glycerol 3-phosphate => Coenzyme A + LysoPA(i-22:0/0:0); catalysed by Glycerol-3-phosphate acyltransferase (Gpam)
3. LysoPA(i-22:0/0:0) + Isooctadecanoyl-CoA => Coenzyme A + PA(i-22:0/i-18:0); catalysed by 1-Acyl-sn-glycerol-3-phosphate acyltransferase (Agpat2)
4. PA(i-22:0/i-18:0) + Water => DG(i-22:0/i-18:0/0:0) + Phosphate; catalysed by Phosphatidate phosphatase (Lpin1)
5. DG(i-22:0/i-18:0/0:0) + Isoeicosanoyl-CoA => TG(i-22:0/i-18:0/i-20:0) + Coenzyme A; catalysed by Diacylglycerol O-acyltransferase

Proteins
Glycerol-3-phosphate dehydrogenase [NAD(+)], cytoplasmic (Gpd1, P13707)

Metabolites
Coenzyme A; DG(i-22:0/i-18:0/0:0); Dihydroxyacetone phosphate; Glycerol 3-phosphate; Hydrogen Ion; Isodocosanoyl-CoA; Isoeicosanoyl-CoA; Isooctadecanoyl-CoA; LysoPA(i-22:0/0:0); NAD; NADH; PA(i-22:0/i-18:0); Phosphate; TG(i-22:0/i-18:0/i-20:0); Water

References
PMID 3027100, PMID 3755721, PMID 3015943, PMID 1721057, PMID 16682971, PMID 16141072, PMID 9299423, PMID 14656967, PMID 15367102, PMID 11792863, PMID 11138012, PMID 9789033